AGORA2 Escherichia coli P0298942 7: Cell wall biosynthesis
Organism: Escherichia coli P0298942 7
37 reactions and 24 genes.

1. Ethanolamine ammonia-lyase, EC 4.3.1.7
   Ethanolamine -> Acetaldehyde + Ammonium  (cytosol)
   Genes: ECP02989427_RS12775 or ECP02989427_RS12770

2. glucosamine-1-phosphate N-acetyltransferase, EC 2.3.1.157
   Acetyl-CoA + D-Glucosamine 1-phosphate -> N-Acetyl-D-glucosamine 1-phosphate + CoA + H+  (cytosol)
   Genes: 1116144.3.3978_5_4.peg

3. glutamine synthetase (uaaAgld), EC 6.3.1.2
   ATP + Ammonium + Undecaprenyl-diphospho-N-acetylmuramoyl-(N-acetylglucosamine)-L-alanyl-D-glutamyl-L-lysyl-D-alanyl-D-alanine -> ADP + H+ + phosphate + Undecaprenyl-diphospho-N-acetylmuramoyl-(N-acetylglucosamine)-L-alanyl-D-glutaminyl-L-lysyl-D-alanyl-D-alanine  (cytosol)
   Genes: ECP02989427_RS20735

4. 3-hydroxybutyryl-CoA dehydrogenase, EC 1.1.1.157
   3-hydroxyadipyl-CoA + NAD+ -> 2 H+ + NADH + 3-Oxoadipyl-CoA  (cytosol)

5. Hexadecanoyl(palmitoyl)-glycerol-3-phosphate O-acyltransferase
   Glycerol 3-phosphate + fa6coa,Iso-C16:0 CoA Isohexadecanoyl-CoA <-> 1-hexadecanoyl-sn-glycerol 3-phosphate + CoA  (cytosol)
   Genes: ECP02989427_RS21655 or (ECP02989427_RS05985 and ECP02989427_RS16725)

6. phosphoglucosamine mutase, EC 5.4.2.10
   D-Glucosamine 1-phosphate <-> D-Glucosamine 6-phosphate  (cytosol)
   Genes: 1116144.3.3441_3.peg

7. Stearoyl-glycerol-3-phosphate O-acyltransferase
   Glycerol 3-phosphate + Stearoyl-CoA (n-C18:0CoA) -> 1-octadecanoyl-sn-glycerol 3-phosphate + CoA  (cytosol)
   Genes: ECP02989427_RS21655 or (ECP02989427_RS16725 and ECP02989427_RS05985)

8. Tetradecanoyl-CoA(myristoyl)-glycerol-3-phosphate O-acyltransferase
   Glycerol 3-phosphate + Tetradecanoyl-CoA (n-C14:0CoA) <-> 1-tetradecanoyl-sn-glycerol 3-phosphate + CoA  (cytosol)
   Genes: ECP02989427_RS21655 or (ECP02989427_RS05985 and ECP02989427_RS16725)

9. dTDP-4-amino-4,6-dideoxy-D-glucose transaminase, EC 2.6.1.59
   dTDP-4-dehydro-6-deoxy-alpha-D-glucose(2-) + L-glutamate -> 2-Oxoglutarate + dTDP-4-amino-4,6-dideoxy-D-galactose  (cytosol)
   Genes: ECP02989427_RS20345

10. dTDP-4-amino-4,6-dideoxy-D-glucose acetyltransferase, EC 2.3.1.210
   Acetyl-CoA + dTDP-4-amino-4,6-dideoxy-D-galactose -> CoA + dTDP-4-acetamido-4,6-dideoxy-D-galactose + H+  (cytosol)
   Genes: ECP02989427_RS20340

11. DTDP-4-Dehydrorhamnose 3, 5-Epimerase, EC 5.1.3.13
   dTDP-4-dehydro-6-deoxy-alpha-D-glucose(2-) -> dTDP-4-dehydro-6-deoxy-L-mannose(2-)  (cytosol)
   Genes: ECP02989427_RS11070

12. myristoyl-lipoteichoic acid synthesis (n=24), linked, N-acetylglucosamine substituted, EC 2.7.8.-
   Myristoyllipoteichoic acid (n=24), linked, unsubstituted + 24 UDP-N-acetyl-alpha-D-glucosamine(2-) <-> 24 H+ + Myristoyllipoteichoic acid (n=24), linked, N-acetyl-D-glucosamine + 24 UDP  (cytosol)
   Genes: ECP02989427_RS20310

13. palmitoyl-lipoteichoic acid synthesis (n=24), linked, N-acetylglucosamine substituted, EC 2.7.8.-
   Palmitoyllipoteichoic acid (n=24), linked, unsubstituted + 24 UDP-N-acetyl-alpha-D-glucosamine(2-) <-> 24 H+ + Palmitoyllipoteichoic acid (n=24), linked, N-acetyl-D-glucosamine + 24 UDP  (cytosol)
   Genes: ECP02989427_RS20310

14. stearoyl-lipoteichoic acid synthesis (n=24), linked, N-acetylglucosamine substituted, EC 2.7.8.-
   Stearoyllipoteichoic acid (n=24), linked, unsubstituted + 24 UDP-N-acetyl-alpha-D-glucosamine(2-) <-> 24 H+ + Stearoyllipoteichoic acid (n=24), linked, N-acetyl-D-glucosamine + 24 UDP  (cytosol)
   Genes: ECP02989427_RS20310

15. anteisopentadecanoyl-lipoteichoic acid synthesis (n=24), linked, N-acetylglucosamine substituted, EC 2.7.8.-
   Anteisopentadecanoyllipoteichoic acid (n=24), linked, unsubstituted + 24 UDP-N-acetyl-alpha-D-glucosamine(2-) <-> Anteisopentadecanoyllipoteichoic acid (n=24), linked, N-acetyl-D-glucosamine + 24 H+ + 24 UDP  (cytosol)
   Genes: ECP02989427_RS20310

16. anteisoheptadecanoyl-lipoteichoic acid synthesis (n=24), linked, N-acetylglucosamine substituted, EC 2.7.8.-
   Anteisoheptadecanoyllipoteichoic acid (n=24), linked, unsubstituted + 24 UDP-N-acetyl-alpha-D-glucosamine(2-) <-> Anteisoheptadecanoyllipoteichoic acid (n=24), linked, N-acetyl-D-glucosamine + 24 H+ + 24 UDP  (cytosol)
   Genes: ECP02989427_RS20310

17. isotetradecanoyl-lipoteichoic acid synthesis (n=24), linked, N-acetylglucosamine substituted, EC 2.7.8.-
   Isotetradecanoyllipoteichoic acid (n=24), linked, unsubstituted + 24 UDP-N-acetyl-alpha-D-glucosamine(2-) <-> 24 H+ + Isotetradecanoyllipoteichoic acid (n=24), linked, N-acetyl-D-glucosamine + 24 UDP  (cytosol)
   Genes: ECP02989427_RS20310

18. isopentadecanoyl-lipoteichoic acid synthesis (n=24), linked, N-acetylglucosamine substituted, EC 2.7.8.-
   Isopentadecanoyllipoteichoic acid (n=24), linked, unsubstituted + 24 UDP-N-acetyl-alpha-D-glucosamine(2-) <-> 24 H+ + Isopentadecanoyllipoteichoic acid (n=24), linked, N-acetyl-D-glucosamine + 24 UDP  (cytosol)
   Genes: ECP02989427_RS20310

19. isohexadecanoyl-lipoteichoic acid synthesis (n=24), linked, N-acetylglucosamine substituted, EC 2.7.8.-
   Isohexadecanoyllipoteichoic acid (n=24), linked, unsubstituted + 24 UDP-N-acetyl-alpha-D-glucosamine(2-) <-> 24 H+ + Isohexadecanoyllipoteichoic acid (n=24), linked, N-acetyl-D-glucosamine + 24 UDP  (cytosol)
   Genes: ECP02989427_RS20310

20. isoheptadecanoyl-lipoteichoic acid synthesis (n=24), linked, N-acetylglucosamine substituted, EC 2.7.8.-
   Isoheptadecanoyllipoteichoic acid (n=24), linked, unsubstituted + 24 UDP-N-acetyl-alpha-D-glucosamine(2-) <-> 24 H+ + Isoheptadecanoyllipoteichoic acid (n=24), linked, N-acetyl-D-glucosamine + 24 UDP  (cytosol)
   Genes: ECP02989427_RS20310

21. teichuronic acid n=45 unlinked GalNAc-GlcA repeated
   45 UDP-N-acetyl-D-galactosamine(2-) + 45 UDP-D-glucuronate <-> 45 H+ + teichuronic acid (GlcA + GalNac, 45 repeating unit) + 45 UDP + 45 UMP  (cytosol)
   Genes: ECP02989427_RS11065 and unknown genes

22. UDP-N-acetylenolpyruvoylglucosamine reductase, EC 1.1.1.158
   H+ + NADPH + UDP-N-acetyl-3-O-(1-carboxyvinyl)-D-glucosamine -> NADP+ + UDP-N-acetylmuramate  (cytosol)
   Genes: ECP02989427_RS21430

23. UDP-N-acetylmuramoyl-L-alanine synthetase, EC 6.3.2.8
   L-alanine + ATP + UDP-N-acetylmuramate -> ADP + H+ + phosphate + UDP-N-acetylmuramoyl-L-alanine  (cytosol)
   Genes: ECP02989427_RS00385

24. UDP-N-acetylmuramoyl-L-alanyl-D-glutamate synthetase, EC 6.3.2.9
   ATP + D-Glutamate + UDP-N-acetylmuramoyl-L-alanine -> ADP + H+ + phosphate + UDP-N-acetylmuramoyl-L-alanyl-D-glutamate  (cytosol)
   Genes: ECP02989427_RS00370

25. UDP-N-acetylmuramoyl-L-alanyl-D-glutamyl-meso-2,6-diaminopimelate synthetase, EC 6.3.2.13
   meso-2,6-Diaminoheptanedioate + ATP + UDP-N-acetylmuramoyl-L-alanyl-D-glutamate -> ADP + H+ + phosphate + UDP-N-acetylmuramoyl-L-alanyl-D-gamma-glutamyl-meso-2,6-diaminopimelate  (cytosol)
   Genes: ECP02989427_RS00355

26. UDP-N-acetylmuramoyl-L-alanyl-D-glutamyl-meso-2,6-diaminopimeloyl-D-alanyl-D-alanine synthetase, EC 6.3.2.15
   D-Alanyl-D-alanine + ATP + UDP-N-acetylmuramoyl-L-alanyl-D-gamma-glutamyl-meso-2,6-diaminopimelate -> ADP + H+ + phosphate + UDP-N-acetylmuramoyl-L-alanyl-D-glutamyl-meso-2,6-diaminopimeloyl-D-alanyl-D-alanine  (cytosol)

27. phospho-N-acetylmuramoyl-pentapeptide-transferase (meso-2,6-diaminopimelate), EC 2.7.8.13
   Undecaprenyl phosphate + UDP-N-acetylmuramoyl-L-alanyl-D-glutamyl-meso-2,6-diaminopimeloyl-D-alanyl-D-alanine -> Undecaprenyl-diphospho-N-acetylmuramoyl-L-alanyl-D-glutamyl-meso-2,6-diaminopimeloyl-D-alanyl-D-alanine + UMP  (cytosol)
   Genes: ECP02989427_RS00365

28. UDP-N-acetylglucosamine-N-acetylmuramyl-(pentapeptide)pyrophosphoryl-undecaprenol N-acetylglucosamine transferase, EC 2.4.1.227
   UDP-N-acetyl-alpha-D-glucosamine(2-) + Undecaprenyl-diphospho-N-acetylmuramoyl-L-alanyl-D-glutamyl-meso-2,6-diaminopimeloyl-D-alanyl-D-alanine -> H+ + Undecaprenyl-diphospho-N-acetylmuramoyl-(N-acetylglucosamine)-L-ala-D-glu-meso-2,6-diaminopimeloyl-D-ala-D-ala + UDP  (cytosol)
   Genes: ECP02989427_RS00380

29. glutamine synthetase (uaagmda), EC 6.3.1.2
   ATP + Ammonium + Undecaprenyl-diphospho-N-acetylmuramoyl-(N-acetylglucosamine)-L-ala-D-glu-meso-2,6-diaminopimeloyl-D-ala-D-ala -> ADP + H+ + phosphate + Undecaprenyl-diphospho-N-acetylmuramoyl-(N-acetylglucosamine)-L-alanyl-D-glutaminyl-meso-2,6-diaminopimeloyl-D-alanyl-D-alanine  (cytosol)
   Genes: ECP02989427_RS20735

30. Peptidoglycan subunit synthesis
   Peptidoglycan polymer (n-1 subunits) + H+ + Undecaprenyl-diphospho-N-acetylmuramoyl-(N-acetylglucosamine)-L-ala-D-glu-meso-2,6-diaminopimeloyl-D-ala-D-ala -> Peptidoglycan polymer (n subunits) + CO2 + Undecaprenyl diphosphate  (cytosol)
   Genes: ECP02989427_RS00700 or ECP02989427_RS18145

31. undecaprenyl-diphosphatase, EC 3.6.1.27
   H2O + Undecaprenyl diphosphate -> H+ + phosphate + Undecaprenyl phosphate  (cytosol)
   Genes: ECP02989427_RS16715

32. UDP-N-acetylglucosamine:undecaprenylphosphate N-acetylglucosamine -1-phosphate transferase, EC 2.7.8.33
   UDP-N-acetyl-alpha-D-glucosamine(2-) + Undecaprenyl phosphate -> UMP + Undecaprenyl diphospho N-acetyl-glucosamine  (cytosol)
   Genes: ECP02989427_RS20310

33. phospho-N-acetylmuramoyl-pentapeptide-transferase (gamma-glutamate), EC 2.7.8.13
   UDP-N-acetylmuramoyl-L-alanyl-gamma-D-glutamyl-L-lysyl-D-alanyl-D-alanine + Undecaprenyl phosphate -> Undecaprenyl-diphospho-N-acetylmuramoyl-L-alanyl-gamma-D-glutamyl-L-lysyl-D-alanyl-D-alanine + UMP  (cytosol)
   Genes: ECP02989427_RS00365

34. UDP-N-acetylglucosamine-N-acetylmuramyl-(pentapeptide)pyrophosphoryl-undecaprenol N-acetylglucosamine transferase, EC 2.4.1.227
   Undecaprenyl-diphospho-N-acetylmuramoyl-L-alanyl-gamma-D-glutamyl-L-lysyl-D-alanyl-D-alanine + UDP-N-acetyl-alpha-D-glucosamine(2-) -> H+ + Undecaprenyl-diphospho-N-acetylmuramoyl-(N-acetylglucosamine)-L-alanyl-gamma-D-glutamyl-L-lysyl-D-alanyl-D-alanine + UDP  (cytosol)
   Genes: ECP02989427_RS00380

35. glutamine synthetase (uaaGgla), EC 6.3.1.2
   ATP + Ammonium + Undecaprenyl-diphospho-N-acetylmuramoyl-(N-acetylglucosamine)-L-alanyl-gamma-D-glutamyl-L-lysyl-D-alanyl-D-alanine -> ADP + H+ + phosphate + Undecaprenyl-diphospho-N-acetylmuramoyl-(N-acetylglucosamine)-L-alanyl-D-isoglutaminyl-L-lysyl-D-alanyl-D-alanine  (cytosol)
   Genes: ECP02989427_RS20735

36. Undecaprenyl diphosphate synthase, EC 2.5.1.31
   Farnesyl diphosphate + 8 Isopentenyl diphosphate -> 8 Diphosphate + Undecaprenyl diphosphate  (cytosol)
   Genes: ECP02989427_RS00820

37. URFGTT, EC 2.1.1.-
   2-Octaprenyl-6-methoxy-1,4-benzoquinone + S-Adenosyl-L-methionine -> 2-Octaprenyl-3-methyl-6-methoxy-1,4-benzoquinone + S-Adenosyl-L-homocysteine + H+  (cytosol)
   Genes: 1116144.3.4076_13.peg